One subsystem of AGORA 1.03 Escherichia sp. 4_1_40B, a genome-scale metabolic model of Escherichia sp. 4_1_40B: 19 reactions and 12 genes.

reaction | equation | compartment | EC | gene rule | PMID
8-amino-7-oxononanoate synthase | L-alanine + proton + Pimeloyl-CoA <-> 8-Amino-7-oxononanoate + carbon dioxide + Coenzyme A | cytosol | 2.3.1.47 | 457401.3.peg.1745 or 457401.3.peg.3209 | -
adenosylmethionine-8-amino-7-oxononanoate transaminase | 8-Amino-7-oxononanoate + S-Adenosyl-L-methionine <-> S-Adenosyl-4-methylthio-2-oxobutanoate + 7,8-Diaminononanoate | cytosol | 2.6.1.62 | 457401.3.peg.1747 | -
dethiobiotin synthase | ATP + carbon dioxide + 7,8-Diaminononanoate -> ADP + Dethiobiotin + 3 proton + hydrogenphosphate | cytosol | 6.3.3.3 | 457401.3.peg.1743 or 457401.3.peg.469 | -
Biotin synthase | S-Adenosyl-L-methionine + Dethiobiotin + Sulfur -> Biotin + 5-Deoxyadenosine + proton + L-methionine | cytosol | 2.8.1.6 | 457401.3.peg.1746 | -
8-amino-7-oxononanoate synthase (pimeloyl-ACP) | L-alanine + proton + Pimeloyl-ACP <-> 8-Amino-7-oxononanoate + acyl carrier protein + carbon dioxide | cytosol | 2.3.1.47 | 457401.3.peg.1745 or 457401.3.peg.3209 | -
biotin-[acetyl-CoA-carboxylase] ligase, irreversible | Biotinyl-5-AMP + Diphosphate -> ATP + Biotin + proton | cytosol | - | 457401.3.peg.4720 | -
Biotin sulfoxide reductase | d-biotin d-sulfoxide + proton + Nicotinamide adenine dinucleotide - reduced -> Biotin + Water + Nicotinamide adenine dinucleotide | cytosol | - | 457401.3.peg.4143 | -
Biotin sulfoxide reductase | d-biotin d-sulfoxide + proton + Nicotinamide adenine dinucleotide phosphate - reduced -> Biotin + Water + Nicotinamide adenine dinucleotide phosphate | cytosol | 1.-.-.- | 457401.3.peg.4143 | -
biotin-carboxyl-carrier-protein:carbon-dioxide ligase (ADP-forming) | Holocarboxylase (biotin covalent bound to Lys residue of apoC) + ATP + Bicarbonate -> ADP + Carboxybiotin-carboxyl-carrier protein + proton + hydrogenphosphate | cytosol | - | 457401.3.peg.2532 and 457401.3.peg.2533 and 457401.3.peg.4720 | -
Malonyl-CoA methyltransferase BioC | S-Adenosyl-L-methionine + Malonyl-CoA -> S-Adenosyl-L-homocysteine + Malonyl-CoA methyl ester | cytosol | - | - | -
Malonyl-CoA condensation catalyzed by FabH | proton + Malonyl-[acyl-carrier protein] + Malonyl-CoA methyl ester -> 3-ketoglutaryl-ACP methyl ester + carbon dioxide + Coenzyme A | cytosol | - | 457401.3.peg.1744 | -
3-ketoacyl-ACP-reductase (FabG) | 3-ketoglutaryl-ACP methyl ester + proton + Nicotinamide adenine dinucleotide phosphate - reduced -> 3-hydroxyglutaryl-ACP methyl ester + Nicotinamide adenine dinucleotide phosphate | cytosol | - | 457401.3.peg.1744 | -
3-hydroxyacyl-ACP-dehydratase (FabZ) | 3-hydroxyglutaryl-ACP methyl ester -> Enoylglutaryl-ACP methyl ester + Water | cytosol | - | 457401.3.peg.1744 | -
Enoyl-ACP-reductase (FabI) | Enoylglutaryl-ACP methyl ester + proton + Nicotinamide adenine dinucleotide phosphate - reduced -> Glutaryl-ACP methyl ester + Nicotinamide adenine dinucleotide phosphate | cytosol | - | 457401.3.peg.1744 | -
Glutaryl-ACP condensation catalyzed by FabB or FabF | Glutaryl-ACP methyl ester + proton + Malonyl-[acyl-carrier protein] -> 3-ketopimeloyl-ACP methyl ester + acyl carrier protein + carbon dioxide | cytosol | - | 457401.3.peg.1744 | -
3-ketoacyl-ACP-reductase (FabG) | 3-ketopimeloyl-ACP methyl ester + proton + Nicotinamide adenine dinucleotide phosphate - reduced -> 3-hydroxypimeloyl-ACP methyl ester + Nicotinamide adenine dinucleotide phosphate | cytosol | - | 457401.3.peg.1744 | -
3-hydroxyacyl-ACP-dehydratase (FabZ) | 3-hydroxypimeloyl-ACP methyl ester -> Enoylpimeloyl-ACP methyl ester + Water | cytosol | - | 457401.3.peg.1744 | -
Enoyl-ACP-reductase (FabI) | Enoylpimeloyl-ACP methyl ester + proton + Nicotinamide adenine dinucleotide phosphate - reduced -> Nicotinamide adenine dinucleotide phosphate + Pimeloyl-ACP methyl ester | cytosol | - | 457401.3.peg.1744 | -
Cleavage of ester from pimeloyl-ACP methyl ester (BioH) | Water + Pimeloyl-ACP methyl ester -> proton + methanol + Pimeloyl-ACP | cytosol | - | 457401.3.peg.4292 | -

Genes: 457401.3.peg.1744, 457401.3.peg.1747, 457401.3.peg.1745, 457401.3.peg.3209, 457401.3.peg.4720, 457401.3.peg.4143, 457401.3.peg.2532, 457401.3.peg.2533, 457401.3.peg.1746, 457401.3.peg.1743, 457401.3.peg.469, 457401.3.peg.4292

Subsystem: Biotin metabolism